MGYG000308428.gff (ParkinsonLab/ChickenGIT_modeling): 1,4-dichlorobenzene degradation
Organism: an organism or community that the file does not name
3 reactions and 1 gene.

1. 3-oxoadipate:NAD+ oxidoreductase, EC 1.3.1.32
   H+ + NADH + Maleylacetate -> NAD + 3-Oxoadipate  (cytosol)
   Genes: MGYG000308428_58_14048_15466

2. 3-oxoadipate:NADP+ oxidoreductase, EC 1.3.1.32
   H+ + NADPH + Maleylacetate -> NADP + 3-Oxoadipate  (cytosol)
   Genes: MGYG000308428_58_14048_15466

3. maleylacetate reductase, EC 1.3.1.32
   H+ + NADH + 5-Methylmaleylacetate -> NAD + 2-Methyl-3-oxoadipate  (cytosol)
   Genes: MGYG000308428_58_14048_15466